Pathway: Cobalamin transport and metabolism - Bordetella pertussis CS
KEGG pathway bpc04980
Organism: Bordetella pertussis CS (Prokaryotes > Bacteria > Betaproteobacteria > Bordetella)
The steps and any description are KEGG's general ones. This genome's genes are matched to them by orthology.
Class: Organismal Systems > Digestive system

## Interactions and regulation (reference wiring, genes placed by orthology)
Key: -> activation, -| inhibition, => induced expression, =| repressed expression, --- binding, -+- dissociation, ..> indirect effect, -/- lost interaction, ... state change.
BPTD_3053 [MMAB] -> Cob(II)alamin (binding/association)

## Genes
BPTD_3053: hypothetical protein [K00798; EC 2.5.1.17]
metH (BPTD_3541): B12-dependent methionine synthase [K00548; EC 2.1.1.13]
